One subsystem of 1549812.0 (lanl/friendlyNets), a genome-scale metabolic model of Massilia sp. BSC265: 3 reactions and 6 genes.
The model file names no subsystems; reactions are grouped by the subsystem or pathway that their identifiers have in BiGG, VMH, KEGG or MetaCyc, so a group may be only a fragment of its pathway.

reaction | equation | compartment | EC | gene rule | PMID
ATP:glycerol 3-phosphotransferase | Glycerol + ATP -> ADP + H+ + Glycerol-3-phosphate | cytosol | 2.7.1.30 | KFI07128.1 or KFI06563.1 | -
Glycerol:NAD+ oxidoreductase | NAD + Glycerol <-> NADH + H+ + D-Glyceraldehyde | cytosol | 1.1.1.-, 1.1.1.1, 1.1.1.21 | KFI05278.1 | -
D-Glyceraldehyde:NAD+ oxidoreductase | H2O + NAD + D-Glyceraldehyde -> NADH + 2 H+ + Glycerate | cytosol | 1.2.1.3 | KFI06056.1 or KFI07213.1 or KFI05680.1 | -

Subsystem: Glycerolipid metabolism